AGORA 1.03 Clostridium beijerinckii NCIMB 8052: Glutathione metabolism
Organism: Clostridium beijerinckii NCIMB 8052
3 reactions and 8 genes.

1. Alanyl Aminopeptidase (Cys-Gly) (AMPTASECG), EC 3.4.11.1, 3.4.11.2, 3.4.11.23
   L-cysteinylglycine + Water => L-cysteine + Glycine  (cytosol)
   Genes: (g.689.peg.174 or g.689.peg.3403 or g.689.peg.359) or g.689.peg.2277 or g.689.peg.2593 or g.689.peg.4511 or g.689.peg.1968

2. Gamma-Glutamylcysteine Synthetase (GLUCYS), EC 6.3.2.2
   ATP + L-cysteine + L-glutamate(1-) => ADP + gamma-L-Glutamyl-L-cysteine + proton + hydrogenphosphate  (cytosol)
   Genes: g.689.peg.1104

3. Glutathione Synthetase (GTHS), EC 6.3.2.3
   ATP + gamma-L-Glutamyl-L-cysteine + Glycine => ADP + Reduced glutathione + proton + hydrogenphosphate  (cytosol)
   Genes: g.689.peg.1104